ROS detoxification in Bacillus pumilus TUAT1
Subsystem of AGORA2 Bacillus pumilus TUAT1, a genome-scale metabolic model of Bacillus pumilus TUAT1, version 2.01. It holds 3 reactions and 10 genes.

reaction | equation | compartment | EC | gene rule | PMID
SPODM: Superoxide Dismutase | 2 H+ + 2 superoxide → Hydrogen peroxide + O2 | cytosol | 1.15.1.1 | Bacillus_pumilus_TUAT1__.RAST.CDS.2309 or Bacillus_pumilus_TUAT1__.RAST.CDS.1927 or Bacillus_pumilus_TUAT1__.RAST.CDS.1933 | -
THIORDXi: hydrogen peroxide reductase (thioredoxin) | Hydrogen peroxide + Reduced thioredoxin → 2 H2O + Oxidized thioredoxin | cytosol | 1.11.1.7 | Bacillus_pumilus_TUAT1__.RAST.CDS.2657 or Bacillus_pumilus_TUAT1__.RAST.CDS.825 or Bacillus_pumilus_TUAT1__.RAST.CDS.502 or Bacillus_pumilus_TUAT1__.RAST.CDS.823 or Bacillus_pumilus_TUAT1__.RAST.CDS.3097 | -
r0010: Hydrogen-Peroxide:Hydrogen-Peroxide Oxidoreductase Ec:1.11.1.6 | 2 Hydrogen peroxide → 2 H2O + O2 | cytosol | 1.11.1.6 | Bacillus_pumilus_TUAT1__.RAST.CDS.3859 or Bacillus_pumilus_TUAT1__.RAST.CDS.927 | -